model_rs_dm (Subasree514/Flux_Simulations): reactive oxygen species degradation
Organism: an organism or community that the file does not name
3 reactions.

1. CATAL-RXN:Catalase, EC 1.11.1.6
   2 HYDROGEN-PEROXIDE -> OXYGEN-MOLECULE + 2 H2O  (peroxisome)

2. SUPEROX-DISMUT-RXN:Superoxide dismutase, EC 1.15.1.1
   2 H+ + 2 SUPER-OXIDE -> HYDROGEN-PEROXIDE + OXYGEN-MOLECULE  (cytoplasm)

3. SUPEROX-DISMUT-RXN:Superoxide dismutase, EC 1.15.1.1
   2 H+ + 2 SUPER-OXIDE -> HYDROGEN-PEROXIDE + OXYGEN-MOLECULE  (plastid)